AGORA2 Helicobacter pylori HP260BFii: Tyrosine metabolism
Organism: Helicobacter pylori HP260BFii
6 reactions and 8 genes.
Reactions are grouped by the subsystem they have in other AGORA2 strains.

1. 3, 4-Dihydroxyphenylethyleneglycol:NAD+ Oxidoreductase (34DHOXPEGOX), EC 1.1.1.1
   3,4-Dihydroxymandelaldehyde + H+ + NADH <-> 3,4-Dihydroxyphenylethyleneglycol + NAD+  (cytoplasm)
   Genes: HMPREF1451_RS04005 or WP_025448665.1 or HMPREF1451_RS04335

2. Arogenate dehydrogenase (NAD+) (L_AROND), EC 1.3.1.43
   L-Arogenate + NAD+ <-> CO2 + NADH + L-tyrosine  (cytoplasm)
   Genes: 1159079.3.1327_24.peg

3. Tyrosine Transaminase (TYRTA), EC 2.6.1.1, 2.6.1.5, 2.6.1.57, 2.6.1.9
   2-Oxoglutarate + L-tyrosine <-> 3-(4-hydroxyphenyl)pyruvate + L-glutamate  (cytoplasm)
   Genes: 1159079.3.305_21.peg

4. prephenate dehydrogenase (PPND), EC 1.3.1.12
   NAD+ + Prephenate -> 3-(4-hydroxyphenyl)pyruvate + CO2 + NADH  (cytoplasm)
   Genes: 1159079.3.1327_24.peg

5. PrephenateNADP+ oxidoreductase(decarboxylating) (PPND2), EC 1.3.1.13
   NADP+ + Prephenate -> 3-(4-hydroxyphenyl)pyruvate + CO2 + NADPH  (cytoplasm)
   Genes: HMPREF1451_RS04200 or WP_001954080.1

6. ATP:[protein]-L-tyrosine O-phosphotransferase (receptor-type) (PTPT)
   ATP + H+ + Protein tyrosine <-> Protein Tyrosine Phosphate + ADP  (cytoplasm)
   Genes: WP_001954098.1